Organism: Saccharomyces cerevisiae S288C
Source: YMDB

Proteins:
Probable 1-acyl-sn-glycerol-3-phosphate acyltransferase (SLC1, YDL052C, P33333); Glycerol-3-phosphate O-acyltransferase 1 (GPT1, YBL011W, P32784); Glycerol-3-phosphate O-acyltransferase 2 (GPT2, YKR067W, P36148); Lysophospholipid acyltransferase (ALE1, YOR175C, Q08548); CDP-diacylglycerol--glycerol-3-phosphate 3-phosphatidyltransferase (PGS1, YCL004W, P25578); Phosphatidate cytidylyltransferase (CDS1, YBR029C, P38221); Cardiolipin synthase (CRD1, YDL142C, Q07560); Lipase 5 (TGL5, YOR081C, Q12043); Lipase 4 (TGL4, YKR089C, P36165); Phosphatidylglycerophosphatase GEP4, mitochondrial (GEP4, YHR100C, P38812); Taz1p (N1NWI7); Cld1p (N1P9W4); Mitochondrial distribution and morphology protein 35 (MDM35, YKL053C-A, O60200); Mitochondrial distribution and morphology protein 10 (MDM10, YAL010C, P18409); Maintenance of mitochondrial morphology protein 1 (MMM1, YLL006W, P41800); Mitochondrial distribution and morphology protein 34 (MDM34, YGL219C, P53083); Phosphatidate cytidylyltransferase, mitochondrial (TAM41, YGR046W, P53230); Protein UPS1, mitochondrial (UPS1, YLR193C, Q05776); Lysophosphatidic acid:oleoyl-CoA acyltransferase 1 (LOA1, YPR139C, Q06508); Mitochondrial distribution and morphology protein 12 (MDM12, YOL009C, Q92328)

Metabolites:
Coenzyme A; Glycerol 3-phosphate; Pyrophosphate; LPA(16:0/0:0); Cytidine triphosphate; Palmityl-CoA; Dihydroxyacetone phosphate; Cytidine monophosphate; NADPH; NADP; hexadec-2-enoyl-CoA; palmitoyl-CoA; hydron; water; phosphate; PA(16:0/16:1(9Z)); CL(10:0/15:0/18:0/27:0); 1-MLCL(0:0/10:0/15:0/18:0); 2-MLCL(10:0/15:0/18:0/0:0); CDP-DG(10:0/15:0); CDP-DG(18:0/27:0); PA(10:0/15:0); PGP(16:0/16:0); PG(16:0/16:0); Glycerone phosphate

Reactions of these enzymes among the pathway's metabolites:
1. PA(10:0/15:0) + Hydrogen Ion + Cytidine triphosphate => Pyrophosphate + CDP-DG(10:0/15:0); enzyme: Phosphatidate cytidylyltransferase (CDS1), Phosphatidate cytidylyltransferase, mitochondrial (TAM41)
2. CDP-DG(10:0/15:0) + Glycerol 3-phosphate => PGP(16:0/16:0) + Hydrogen Ion + Cytidine monophosphate; enzyme: CDP-diacylglycerol--glycerol-3-phosphate 3-phosphatidyltransferase (PGS1)
3. PGP(16:0/16:0) + water => phosphate + PG(16:0/16:0); enzyme: Phosphatidylglycerophosphatase GEP4, mitochondrial (GEP4)
4. PG(16:0/16:0) + CDP-DG(18:0/27:0) => Cytidine monophosphate + Hydrogen Ion + CL(10:0/15:0/18:0/27:0); enzyme: Cardiolipin synthase (CRD1)
5. CL(10:0/15:0/18:0/27:0) => 1-MLCL(0:0/10:0/15:0/18:0); enzyme: Cld1p (N1P9W4)
6. 2-MLCL(10:0/15:0/18:0/0:0) => CL(10:0/15:0/18:0/27:0); enzyme: Taz1p (N1NWI7)

Pathway: Cardiolipin Biosynthesis CL(10:0/15:0/18:0/27:0) (PW004834)